One subsystem of 1496.3072.PATRIC.KEGGprot.bhi (csbl/cdifficile_diet_interactions), a genome-scale metabolic model of an organism or community that the file does not name: 10 reactions and 15 genes.
The model file names no subsystems; reactions are grouped by the subsystem or pathway that their identifiers have in BiGG, VMH, KEGG or MetaCyc, so a group may be only a fragment of its pathway.
Gene identifiers with a prefix, such as ebm:SG0102_09960, appear to be sequence matches in KEGG and can belong to other species.

- 5-Amino-6--5-phosphoribitylaminouracil + H2O => 4--1-D-Ribitylamino-5-aminouracil + Phosphate in the cytosol. 5-amino-6-(5-phosphoribitylamino)uracil phosphatase (EC 3.1.3.-, 3.1.3.104), encoded by ebm:SG0102_09960 or fpd:CTM68_09610 or vhl:BME96_15615 or sje:AAV35_001515 or bha:BH0497 or bso:BSNT_06749 or erm:EYR00_04730.
- 4--1-D-Ribitylamino-5-aminouracil + 3-4-dihydroxy-2-butanone4-phosphate => 6-7-Dimethyl-8--1-D-ribityllumazine + 2 H2O + Phosphate + H+ in the cytosol. 5-amino-6-(D-ribitylamino)uracil butanedionetransferase (EC 2.5.1.78), encoded by cdc:CD196_1620.
- H+ + 2 6-7-Dimethyl-8--1-D-ribityllumazine => Riboflavin + 4--1-D-Ribitylamino-5-aminouracil in the cytosol. 6,7-Dimethyl-8-(1-D-ribityl)lumazine:6,7-dimethyl-8-(1-D-ribityl) (EC 2.5.1.9), encoded by cdf:CD630_16990.
- ATP + Riboflavin <=> ADP + FMN in the cytosol. ATP:riboflavin 5'-phosphotransferase (EC 2.7.1.26), encoded by cdf:CD630_13150 or fsa:C5Q98_01020 or sbr:SY1_23010.
- FMN + H2O => Riboflavin + Phosphate + H+ in the cytosol. Fmn Hydrolase (EC 3.1.3.-, 3.1.3.102, 3.1.3.2), encoded by ebm:SG0102_09960 or erm:EYR00_04730.
- ATP + FMN => PPi + FAD in the cytosol. ATP:FMN adenylyltransferase (EC 2.7.7.2), encoded by cdf:CD630_13150 or fsa:C5Q98_01020 or sbr:SY1_23010.
- D-Ribulose5-phosphate => 3-4-dihydroxy-2-butanone4-phosphate + Formate + H+ in the cytosol. 3,4-Dihydroxy-2-butanone 4-phosphate synthase (EC 4.1.99.12), encoded by cdf:CD630_16980.
- 3 H2O + GTP => 2,5-Diamino-6-(5'-phosphoribosylamino)-4-pyrimidineone + PPi + Formate + 3 H+ in the cytosol. GTP 7,8-8,9-dihydrolase (diphosphate-forming) (EC 3.5.4.25), encoded by cdf:CD630_16980 or arn:CGK93_10245.
- H2O + H+ + 2,5-Diamino-6-(5'-phosphoribosylamino)-4-pyrimidineone => 5-Amino-6--5-phosphoribosylaminouracil + NH3 in the cytosol. 2,5-Diamino-6-hydroxy-4-(5-phosphoribosylamino)-pyrimidine 2-aminohydrolase (EC 3.5.4.26), encoded by cdc:CD196_1623.
- NADP + 5-Amino-6--5-phosphoribitylaminouracil <=> NADPH + H+ + 5-Amino-6--5-phosphoribosylaminouracil in the cytosol. 5-Amino-6-(5-Phosphoribitylamino)Uracil:Nadp+ 1'-Oxidoreductase (EC 1.1.1.193), encoded by cdc:CD196_1623.

Genes: ebm:SG0102_09960, fpd:CTM68_09610, vhl:BME96_15615, sje:AAV35_001515, bha:BH0497, bso:BSNT_06749, erm:EYR00_04730, cdf:CD630_13150, fsa:C5Q98_01020, sbr:SY1_23010, cdf:CD630_16980, arn:CGK93_10245, cdc:CD196_1620, cdf:CD630_16990, cdc:CD196_1623

Subsystem: Riboflavin metabolism